Lipopolysaccharide biosynthesis in Escherichia coli 95 0183
Subsystem of AGORA2 Escherichia coli 95 0183, a genome-scale metabolic model of Escherichia coli 95 0183, version 2.01. It holds 30 reactions and 32 genes.

reaction | equation | compartment | EC | gene rule | PMID
KDOPSr: 3-deoxy-D-manno-octulosonic-acid 8-phosphate synthease, reversible | D-Arabinose 5-phosphate + Water + Phosphoenolpyruvate <-> 3-Deoxy-D-manno-octulosonate 8-phosphate + hydrogenphosphate | cytosol | 2.5.1.55 | EC950183_RS16660 | -
KDOPP: 3-deoxy-manno-octulosonate-8-phosphatase | Water + 3-Deoxy-D-manno-octulosonate 8-phosphate -> 3-Deoxy-D-manno-2-octulosonate + hydrogenphosphate | cytosol | 3.1.3.45 | EC950183_RS06425 | -
KDOCT2: 3-deoxy-manno-octulosonate cytidylyltransferase | CTP + 3-Deoxy-D-manno-2-octulosonate -> CMP-3-deoxy-D-manno-octulosonate + Diphosphate | cytosol | 2.7.7.38 | (EC950183_RS19435 or WP_000011613.1) or (WP_000890958.1 or WP_000922446.1 or EC950183_RS23575 or EC950183_RS15755) | -
CDOSKT: 3-deoxy-D-manno-octulosonic acid transferase | CMP-3-deoxy-D-manno-octulosonate + KDO-lipid IV(A) <-> CMP + proton + KDO(2)-lipid IV(A) | cytosol | 2.4.99.13 | - | -
EDTXS1: Endotoxin Synthesis (lauroyl transferase) | Dodecanoyl-ACP (n-C12:0ACP) + KDO(2)-lipid IV(A) -> acyl carrier protein + KDO(2)-lipid IV(A) with laurate | cytosol | 2.3.1.- | EC950183_RS10315 or EC950183_RS18065 or EC950183_RS25055 or EC950183_RS13695 | -
EDTXS2: Endotoxin Synthesis (myristoyl transferase) | KDO(2)-lipid IV(A) with laurate + Myristoyl-ACP (n-C14:0ACP) -> acyl carrier protein + KDO(2)-lipid (A) | cytosol | 2.3.1.- | - | -
HEPT1: heptosyltransferase I (LPS core synthesis) | ADP-L-glycero-D-manno-heptose + KDO(2)-lipid (A) -> ADP + proton + heptosyl-kdo2-lipidA | cytosol | 2.4.1.- | EC950183_RS04115 | -
HEPT2: heptosyltransferase II (LPS core synthesis) | ADP-L-glycero-D-manno-heptose + heptosyl-kdo2-lipidA -> ADP + proton + heptosyl-heptosyl-kdo2-lipidA | cytosol | 2.4.1.- | EC950183_RS04120 | -
HEPK1: LPS heptose kinase I (LPS core synthesis) | ATP + heptosyl-heptosyl-kdo2-lipidA -> ADP + proton + phospho-heptosyl-heptosyl-kdo2-lipidA | cytosol | 2.7.1.166 | EC950183_RS04090 | -
HEPT3: heptosyltransferase III (LPS core synthesis) | ADP-L-glycero-D-manno-heptose + phospho-heptosyl-heptosyl-kdo2-lipidA -> ADP + proton + heptosyl-phospho-heptosyl-heptosyl-kdo2-lipidA | cytosol | 2.4.1.- | EC950183_RS04080 | -
HEPK2: LPS heptose kinase II (LPS core synthesis) | ATP + heptosyl-phospho-heptosyl-heptosyl-kdo2-lipidA -> ADP + proton + phospho-heptosyl-phospho-heptosyl-heptosyl-kdo2-lipidA | cytosol | 2.7.1.167 | EC950183_RS04100 | -
MOAT3C: 3-deoxy-D-manno-octulosonic acid transferase III (LPS core biosynthesis) | CMP-3-deoxy-D-manno-octulosonate + phospho-heptosyl-phospho-heptosyl-heptosyl-kdo2-lipidA -> CMP + proton + kdo-phospho-heptosyl-phospho-heptosyl-heptosyl-kdo2-lipidA | cytosol | 2.4.99.12 | - | -
RHAT1: rhamnosyltransferase I (LPS core biosynthesis) | dTDP-L-rhamnose + kdo-phospho-heptosyl-phospho-heptosyl-heptosyl-kdo2-lipidA -> dTDP + proton + inner core oligosaccharide lipid A (E coli) | cytosol | 2.4.1.- | - | -
GLCTR1: glucosyltransferase I (LPS core synthesis) | inner core oligosaccharide lipid A (E coli) + UDPglucose -> glucosyl-inner core oligosaccharide lipid A + proton + UDP | cytosol | 2.4.1.- | EC950183_RS04085 | -
GALT1: galactosyltransferase I (LPS core synthesis) | glucosyl-inner core oligosaccharide lipid A + UDPglucose -> galactosyl-glucosyl-inner core oligosaccharide lipid A + proton + UDP | cytosol | 2.4.1.- | - | -
GLCTR2: glucosyltransferase II (LPS core synthesis) | galactosyl-glucosyl-inner core oligosaccharide lipid A + UDPglucose -> glucosyl-galactosyl-glucosyl-inner core oligosaccharide lipid A + proton + UDP | cytosol | 2.4.1.- | EC950183_RS04095 | -
GLCTR3: glucosyltransferase III (LPS core synthesis) | glucosyl-galactosyl-glucosyl-inner core oligosaccharide lipid A + UDPglucose -> glucosyl-glucosyl-galactosyl-glucosyl-inner core oligosaccharide lipid A + proton + UDP | cytosol | 2.4.1.- | - | -
HEPT4: heptosyltransferase IV (LPS core synthesis) | ADP-L-glycero-D-manno-heptose + glucosyl-glucosyl-galactosyl-glucosyl-inner core oligosaccharide lipid A -> ADP + core oligosaccharide lipid A + proton | cytosol | 2.4.1.56 | - | -
MOAT: 3-deoxy-D-manno-octulosonic acid transferase | CMP-3-deoxy-D-manno-octulosonate + 2,3,23-Tetrakis(beta-hydroxymyristoyl)-D-glucosaminyl-1,6-beta-D-glucosamine 1,4-bisphosphate -> CMP + proton + KDO-lipid IV(A) | cytosol | 2.4.99.12 | - | -
S7PIr: sedoheptulose 7-phosphate isomerase (reversible) | Sedoheptulose 7-phosphate <-> D-Glycero-D-manno-heptose 7-phosphate | cytosol | 5.3.1.- | - | -
GMHEPK: D-glycero-D-manno-heptose 7-phosphate kinase | ATP + D-Glycero-D-manno-heptose 7-phosphate -> ADP + D-Glycero-D-manno-heptose 1,7-bisphosphate + proton | cytosol | 2.7.1.167, 2.7.7.70 | - | -
GMHEPPA: D-glycero-D-manno-heptose 1,7-bisphosphate phosphatase | D-Glycero-D-manno-heptose 1,7-bisphosphate + Water -> D-Glycero-D-manno-heptose 1-phosphate + hydrogenphosphate | cytosol | 3.1.3.82, 3.1.3.83 | EC950183_RS23445 or WP_001302045.1 | -
GMHEPAT: D-glycero-D-manno-hepose 1-phosphate adenyltransferase | ATP + D-Glycero-D-manno-heptose 1-phosphate + proton -> ADP-D-glycero-D-manno-heptose + Diphosphate | cytosol | 2.7.1.167, 2.7.7.70 | - | -
AGMHE: ADP-D-glycero-D-manno-heptose epimerase | ADP-D-glycero-D-manno-heptose -> ADP-L-glycero-D-manno-heptose | cytosol | 5.1.3.20 | EC950183_RS04125 or (WP_001301833.1 or WP_010917885.1) | -
TDPDRRr: dTDP-4-dehydrorhamnose reductase, reversible | dTDP-4-dehydro-6-deoxy-L-mannose(2-) + proton + Nicotinamide adenine dinucleotide phosphate - reduced <-> dTDP-L-rhamnose + Nicotinamide adenine dinucleotide phosphate | cytosol | 1.1.1.133 | - | -
UHGADA: UDP-3-O-acetylglucosamine deacetylase | Water + UDP-3-O-(3-hydroxytetradecanoyl)-N-acetylglucosamine -> Acetate + UDP-3-O-(3-hydroxytetradecanoyl)-D-glucosamine | cytosol | 3.5.1.108 | WP_000595482.1 or EC950183_RS23950 | -
U23GAAT: UDP-3-O-(3-hydroxymyristoyl)glucosamine acyltransferase | (R)-3-Hydroxytetradecanoyl-[acyl-carrier protein] + UDP-3-O-(3-hydroxytetradecanoyl)-D-glucosamine -> acyl carrier protein + proton + UDP-2,3-bis(3-hydroxytetradecanoyl)glucosamine | cytosol | 2.3.1.191 | EC950183_RS23555 | -
LPADSS: Lipid A disaccaride synthase | 2,3-Bis(3-hydroxytetradecanoyl)-beta-D-glucosaminyl 1-phosphate + UDP-2,3-bis(3-hydroxytetradecanoyl)glucosamine -> proton + Lipid A Disaccharide + UDP | cytosol | 2.4.1.182 | EC950183_RS23540 or WP_000139661.1 | -
TDSK: Tetraacyldisaccharide 4kinase | ATP + Lipid A Disaccharide -> ADP + proton + 2,3,23-Tetrakis(beta-hydroxymyristoyl)-D-glucosaminyl-1,6-beta-D-glucosamine 1,4-bisphosphate | cytosol | 2.7.1.130 | WP_000570541.1 or EC950183_RS19450 | -
USHD: UDP-sugar hydrolase | Water + UDP-2,3-bis(3-hydroxytetradecanoyl)glucosamine -> 2 proton + 2,3-Bis(3-hydroxytetradecanoyl)-beta-D-glucosaminyl 1-phosphate + UMP | cytosol | 3.6.1.45 | EC950183_RS21590 | -

Genes: EC950183_RS04125, WP_001301833.1, WP_010917885.1, EC950183_RS10315, EC950183_RS18065, EC950183_RS25055, EC950183_RS13695, EC950183_RS04085, EC950183_RS04095, EC950183_RS23445, WP_001302045.1, EC950183_RS04090, EC950183_RS04100, EC950183_RS04115, EC950183_RS04120, EC950183_RS04080, EC950183_RS19435, WP_000011613.1, WP_000890958.1, WP_000922446.1, EC950183_RS23575, EC950183_RS15755, EC950183_RS06425, EC950183_RS16660, EC950183_RS23540, WP_000139661.1, WP_000570541.1, EC950183_RS19450, EC950183_RS23555, WP_000595482.1, EC950183_RS23950, EC950183_RS21590